# Cardiolipin Biosynthesis CL(10:0/i-16:0/i-16:0/i-22:0) (SMP0181814, PW183506)

Organism: Homo sapiens
Category: Metabolic

## Description
Cardiolipin (CL) is an important component of the inner mitochondrial membrane where it constitutes about 20% of the total lipid composition. It is essential for the optimal function of numerous enzymes that are involved in mitochondrial energy metabolism (Wikipedia). Cardiolipin biosynthesis occurs mainly in the mitochondria, but there also exists an alternative synthesis route for CDP-diacylglycerol that takes place in the endoplasmic reticulum. This second route may supplement this pathway. All membrane-localized enzymes are coloured dark green in the image. First, dihydroxyacetone phosphate (or glycerone phosphate) from glycolysis is used by the cytosolic enzyme glycerol-3-phosphate dehydrogenase [NAD(+)] to synthesize sn-glycerol 3-phosphate. Second, the mitochondrial outer membrane enzyme glycerol-3-phosphate acyltransferase esterifies an acyl-group to the sn-1 position of sn-glycerol 3-phosphate to form 1-acyl-sn-glycerol 3-phosphate (lysophosphatidic acid or LPA). Third, the enzyme 1-acyl-sn-glycerol-3-phosphate acyltransferase converts LPA into phosphatidic acid (PA or 1,2-diacyl-sn-glycerol 3-phosphate) by esterifying an acyl-group to the sn-2 position of the glycerol backbone. PA is then transferred to the inner mitochondrial membrane to continue cardiolipin synthesis. Fourth, magnesium-dependent phosphatidate cytidylyltransferase catalyzes the conversion of PA into CDP-diacylglycerol. Fifth, CDP-diacylglycerol--glycerol-3-phosphate 3-phosphatidyltransferase synthesizes phosphatidylglycerophosphate (PGP). Sixth, phosphatidylglycerophosphatase and protein-tyrosine phosphatase dephosphorylates PGP to form phosphatidylglycerol (PG). Last, cardiolipin synthase catalyzes the synthesis of cardiolipin by transferring a phosphatidyl group from a second CDP-diacylglycerol to PG. It requires a divalent metal cation cofactor.

## Proteins
Glycerol-3-phosphate dehydrogenase [NAD(+)], cytoplasmic (GPD1, P21695); 1-Acyl-sn-glycerol-3-phosphate acyltransferase epsilon (AGPAT5, Q9NUQ2); Phosphatidate cytidylyltransferase 2 (CDS2, O95674); CDP-diacylglycerol--glycerol-3-phosphate 3-phosphatidyltransferase, mitochondrial (PGS1, Q32NB8); Phosphatidylglycerophosphatase and protein-tyrosine phosphatase 1 (PTPMT1, Q8WUK0); Cardiolipin synthase (CRLS1, Q9UJA2); Glycerol-3-phosphate acyltransferase

## Genes in the diagram
GPAM

## Metabolites
CDP-DG(i-16:0/i-22:0); Coenzyme A; Cytidine monophosphate; Cytidine triphosphate; Decanoyl-CoA; Dihydroxyacetone phosphate; Glycerol 3-phosphate; Hydrogen Ion; Isohexadecanoyl-CoA; LysoPA(10:0/0:0); NAD; NADH; PA(10:0/i-16:0); PG(16:0/16:0); Phosphate; Pyrophosphate; Water

## Reactions among these elements
1. Dihydroxyacetone phosphate + NADH => Glycerol 3-phosphate + NAD; catalysed by Glycerol-3-phosphate dehydrogenase [NAD(+)], cytoplasmic (GPD1)
2. Decanoyl-CoA + Glycerol 3-phosphate => Coenzyme A + LysoPA(10:0/0:0); catalysed by Glycerol-3-phosphate acyltransferase (GPAM), glycerol-3-phosphate acyltransferase
3. LysoPA(10:0/0:0) + Isohexadecanoyl-CoA => Coenzyme A + PA(10:0/i-16:0); catalysed by 1-Acyl-sn-glycerol-3-phosphate acyltransferase epsilon

## References
PMID 16678169, PMID 21173190, PMID 22409430, PMID 18238778, PMID 16460752, PMID 24549054, PMID 7772607, PMID 14702039, PMID 17974005